Organism: Rattus norvegicus
Category: Metabolic
Propagated by homology from PW020869

Summary
A triglyceride (TG, triacylglycerol, TAG, or triacylglyceride) is an ester derived from glycerol and three fatty acids. Triglycerides are the main constituents of body fat in humans and other animals, as well as vegetable fat. They are also present in the blood to enable the bidirectional transference of adipose fat and blood glucose from the liver, and are a major component of human skin oils. (Wikipedia) De novo biosynthesis of triglycerides is also known as the phosphatidic acid pathway, and it is mainly associated with the liver and adipose tissue. All membrane-localized enzymes are coloured dark green in the image. First, dihydroxyacetone phosphate (or glycerone phosphate) from glycolysis is used by the cytosolic enzyme glycerol-3-phosphate dehydrogenase [NAD(+)] to synthesize sn-glycerol 3-phosphate. Second, the mitochondrial outer membrane enzyme glycerol-3-phosphate acyltransferase esterifies an acyl-group to the sn-1 position of sn-glycerol 3-phosphate to form 1-acyl-sn-glycerol 3-phosphate (lysophosphatidic acid or LPA). The next three steps are localized to the endoplasmic reticulum membrane. The enzyme 1-acyl-sn-glycerol-3-phosphate acyltransferase converts LPA into phosphatidic acid (1,2-diacyl-sn-glycerol 3-phosphate) by esterifying an acyl-group to the sn-2 position of the glycerol backbone. Next, magnesium-dependent phosphatidate phosphatase catalyzes the conversion of phosphatidic acid into diacylglycerol. Last, the enzyme diacylglycerol O-acyltransferase synthesizes triacylglycerol from diacylglycerol and a fatty acyl-CoA.

Reactions among these elements
1. Dihydroxyacetone phosphate + NADH => Glycerol 3-phosphate + NAD; enzyme: Glycerol-3-phosphate dehydrogenase [NAD(+)], cytoplasmic
2. Docosanoyl-CoA + Glycerol 3-phosphate => Coenzyme A + LysoPA(22:0/0:0); enzyme: Glycerol-3-phosphate acyltransferase (Gpat2)
3. LysoPA(22:0/0:0) + Eicosatetraenoyl-CoA => Coenzyme A + PA(22:0/20:4(8Z,11Z,14Z,17Z)); enzyme: 1-Acyl-sn-glycerol-3-phosphate acyltransferase
4. PA(22:0/20:4(8Z,11Z,14Z,17Z)) + Water => DG(22:0/20:4(8Z,11Z,14Z,17Z)/0:0) + Phosphate; enzyme: Phosphatidate phosphatase
5. DG(22:0/20:4(8Z,11Z,14Z,17Z)/0:0) + Linoleoyl-CoA => TG(22:0/20:4(8Z,11Z,14Z,17Z)/18:2(9Z,12Z)) + Coenzyme A; enzyme: Diacylglycerol O-acyltransferase

Proteins
Glycerol-3-phosphate dehydrogenase [NAD(+)], cytoplasmic (Gpd1, Q5I0F4)

Metabolites
Coenzyme A; DG(22:0/20:4(8Z,11Z,14Z,17Z)/0:0); Dihydroxyacetone phosphate; Docosanoyl-CoA; Eicosatetraenoyl-CoA; Glycerol 3-phosphate; Hydrogen Ion; Linoleoyl-CoA; LysoPA(22:0/0:0); NAD; NADH; PA(22:0/20:4(8Z,11Z,14Z,17Z)); Phosphate; TG(22:0/20:4(8Z,11Z,14Z,17Z)/18:2(9Z,12Z)); Water

Pathway: De Novo Triacylglycerol Biosynthesis TG(22:0/20:4(8Z,11Z,14Z,17Z)/18:2(9Z,12Z)) (PW171489)